One subsystem of Published model iNJ661, a genome-scale metabolic model of Mycobacterium tuberculosis H37Rv: 5 reactions and 5 genes.
The model file names no subsystems; reactions are grouped by the subsystem or pathway that their identifiers have in BiGG, VMH, KEGG or MetaCyc, so a group may be only a fragment of its pathway.

1. 1D-myo-inositol 2-Acetamido-2-deoxy-D-glucopyranoside deacetylase
   H2O + 1D-myo-inositol 2-Acetamido-2-deoxy-D-glucopyranoside → Acetate + 1D-myo-inositol 2-deoxy-D-glucopyranoside  (cytosol)
   Genes: mshB [Rv1170]

2. mycothiol dependent formaldehyde dehydrogenase
   mycothiol conjugated methanol + NAD+ ⇌ H+ + mycothiol conjugated aldehyde + NADH  (cytosol)
   Genes: Rv1895

3. conjugated glutathione amidase (Mtb)
   bimane conjugated mycothiol (mtb) + H2O → acetyl-cystine-bimane + 1D-myo-inositol 2-deoxy-D-glucopyranoside  (cytosol)
   Genes: mca [Rv1082]

4. mycothiol synthase
   Acetyl-CoA + cys-1D-myo-inositol 2-deoxy-D-glucopyranoside → CoA + mycothiol (reduced)  (cytosol)
   Genes: mshD [Rv0819]

5. Thiosulfate Sulfurtransferase
   Hydrogen cyanide + Thiosulfate ⇌ H+ + Sulfite + Thiocyanate  (cytosol)
   Genes: sseB [Rv2291]

Genes: mshB, Rv1895, mca, mshD, sseB

Subsystem: Sulfur metabolism